AGORA2 Escherichia coli O104 H4 str 11 4632 C2: Valine, leucine, and isoleucine metabolism
Organism: Escherichia coli O104 H4 str 11 4632 C2
32 reactions and 38 genes.

- 2 isobutyryl-CoA(4-) + O2 → 2 2-Methylprop-2-enoyl-CoA + 2 H2O in the cytosol. acyl-CoA dehydrogenase (Isobutiryl-CoA) (EC 1.3.8.1), encoded by EULG_RS16030. MetaNetX MNXR428.
- L-leucine ⇌ (3R)-beta-Leucine in the cytosol. (2S)-alpha-Leucine 2,3-aminomutase, encoded by EULG_RS04310.
- (R)-2,3-Dihydroxy-3-methylbutanoate → 3-methyl-2-oxobutanoate + H2O in the cytosol. dihydroxy-acid dehydratase (2,3-dihydroxy-3-methylbutanoate) (EC 4.2.1.9), encoded by 1068618.3.975.peg. MetaNetX MNXR68691.
- 3-Carboxy-3-hydroxy-4-methylpentanoate + CoA + H+ ⇌ 3-methyl-2-oxobutanoate + Acetyl-CoA + H2O in the cytosol. 3-methyl-2-oxobutanoate synthase (EC 2.3.3.13, 4.1.3.12), encoded by 1068618.3.1758.peg. MetaNetX MNXR3135.
- 2-Oxoglutarate + L-valine ⇌ 3-methyl-2-oxobutanoate + L-glutamate in the cytosol. Valine Transaminase (EC 2.6.1.42, 2.6.1.6), encoded by 1068618.3.974_18.peg. KEGG R01214; MetaNetX MNXR96230.
- Pyruvate + L-valine ⇌ 3-methyl-2-oxobutanoate + L-alanine in the cytosol. Valine-pyruvate aminotransferase, reversible (EC 2.6.1.66), encoded by 1068618.3.718.peg. MetaNetX MNXR5342.
- 2-Oxoglutarate + L-isoleucine ⇌ 3-methyl-2-oxopentanoate + L-glutamate in the cytosol. Isoleucine Transaminase (EC 2.6.1.42), encoded by 1068618.3.974_18.peg. Rhea 24804; KEGG R02199; MetaNetX MNXR96228.
- 3-methyl-2-oxopentanoate + CoA + NAD+ → 2-methylbutanoyl-CoA(4-) + CO2 + NADH in the cytosol. 2-oxoisovalerate dehydrogenase (acylating; 3-methyl-2-oxopentanoate) (EC 1.2.1.25), no gene assigned. MetaNetX MNXR79602.
- 2 2-methylbutanoyl-CoA(4-) + O2 → 2 2-methylcrotonoyl-CoA(4-) + 2 H2O in the cytosol. (S)-2-methylbutanoyl-CoA:oxygen 2,3-oxidoreductase (EC 1.3.8.1), encoded by EULG_RS16030. MetaNetX MNXR79601.
- 2-Oxoglutarate + L-leucine ⇌ 4-methyl-2-oxopentanoate + L-glutamate in the cytosol. Leucine Transaminase (EC 2.6.1.42, 2.6.1.6, 2.6.1.67), encoded by 1068618.3.974_18.peg. Rhea 18324; KEGG R01090; MetaNetX MNXR96229.
- 4-methyl-2-oxopentanoate + CoA + NAD+ ⇌ CO2 + Isovaleryl-CoA + NADH in the cytosol. 2-oxoisovalerate dehydrogenase (acylating; 4-methyl-2-oxopentaoate) (EC 1.2.1.25), no gene assigned. MetaNetX MNXR3955.
- 3-hydroxy-2-methylpropanoate + NAD+ → 2-methyl-3-oxopropanoate + H+ + NADH in the cytosol. 3 hydroxyisobutyrate dehydrogenase (EC 1.1.1.31), encoded by EULG_RS20160 or EULG_RS03960. MetaNetX MNXR2960.
- D-erythro-3-Methylmalate + NAD+ → 2-Oxobutanoate + CO2 + NADH in the cytosol. (2R,3S)-3-methylmalate:NAD+ oxidoreductase, encoded by 1068618.3.1757.peg.
- 2-Oxobutanoate + Hydroxy ethyl Thiamin diphosphate ⇌ (S)-2-Aceto-2-hydroxybutanoate + Thiamine diphosphate in the cytosol. (S)-2-Aceto-2-hydroxybutanoate pyruvate-lyase (carboxylating) (EC 2.2.1.6), encoded by 1068618.3.1763_6.peg or 1068618.3.1764_7.peg or 1068618.3.876_7.peg or 1068618.3.877_6.peg or 1068618.3.972_6.peg or 1068618.3.973_7.peg. MetaNetX MNXR79679.
- (S)-2-Aceto-2-hydroxybutanoate ⇌ (R)-3-Hydroxy-3-methyl-2-oxopentanoate in the cytosol. (S)-2-Aceto-2-hydroxybutanoate isomerase (EC 1.1.1.86, 5.4.99.3), encoded by (EULG_RS20525 or WP_001387186.1) or (WP_001387186.1 or EULG_RS20525). MetaNetX MNXR76597.
- (R)-2,3-Dihydroxy-3-methylpentanoate + NADP+ ⇌ (R)-3-Hydroxy-3-methyl-2-oxopentanoate + H+ + NADPH in the cytosol. (R)-2,3-Dihydroxy-3-methylpentanoate:NADP+ oxidoreductase (EC 1.1.1.86), encoded by (EULG_RS20525 or WP_001387186.1) or (WP_001387186.1 or EULG_RS20525). MetaNetX MNXR83171.
- (S)-2-Aceto-2-hydroxybutanoate + H+ + NADPH ⇌ (R)-2,3-Dihydroxy-3-methylpentanoate + NADP+ in the cytosol. ketol-acid reductoisomerase (2-Acetolactate) (EC 1.1.1.86), encoded by 1068618.3.978.peg.
- (R)-2,3-Dihydroxy-3-methylpentanoate → 3-methyl-2-oxopentanoate + H2O in the cytosol. Dihydroxy-acid dehydratase (2,3-dihydroxy-3-methylpentanoate) (EC 4.2.1.9), encoded by 1068618.3.975.peg. MetaNetX MNXR79704.
- H+ + Pyruvate + Thiamine diphosphate → CO2 + Hydroxy ethyl Thiamin diphosphate in the cytosol. pyruvatethiamin diphosphate acetaldehydetransferase (EC 2.2.1.6), encoded by ((EULG_RS16855 or EULG_RS21030 or EULG_RS20555) and (EULG_RS20550 or EULG_RS16850 or EULG_RS0125750 or EULG_RS21035 or WP_001252744.1)) or (WP_000003820.1 or EULG_RS16685) or (WP_001387298.1 or WP_000168480.1). MetaNetX MNXR73600.
- (S)-2-Acetolactate + Thiamine diphosphate ⇌ Hydroxy ethyl Thiamin diphosphate + Pyruvate in the cytosol. 2-Acetolactate pyruvate-lyase (carboxylating) (EC 2.2.1.6), encoded by 1068618.3.1763_6.peg or 1068618.3.1764_7.peg or 1068618.3.876_7.peg or 1068618.3.877_6.peg or 1068618.3.972_6.peg or 1068618.3.973_7.peg. MetaNetX MNXR70454.
- H+ + 2 Pyruvate → (S)-2-Acetolactate + CO2 in the cytosol. acetolactate synthase (EC 2.2.1.6), encoded by WP_001387298.1 or WP_000168480.1. MetaNetX MNXR68259.
- (S)-2-Acetolactate ⇌ 2-Oxo-3-hydroxyisovalerate in the cytosol. (S)-2-Acetolactate isomerase (EC 5.4.99.3, 1.1.1.86), encoded by 1068618.3.978.peg. MetaNetX MNXR74397.
- (R)-2,3-Dihydroxy-3-methylbutanoate + NADP+ ⇌ 2-Oxo-3-hydroxyisovalerate + H+ + NADPH in the cytosol. ketol-acid reductoisomerase (2,3-dihydroxy-3-methylbutanoate) (EC 1.1.1.86), encoded by 1068618.3.978.peg. MetaNetX MNXR74267.
- (R)-2,3-Dihydroxy-3-methylbutanoate + NADP+ ⇌ (S)-2-Acetolactate + H+ + NADPH in the cytosol. ketol-acid reductoisomerase (2,3-dihydroxy-3-methylbutanoate) (EC 1.1.1.86), encoded by 1068618.3.978.peg. MetaNetX MNXR69294.
- S-Acetyldihydrolipoamide + Thiamine diphosphate → Hydroxy ethyl Thiamin diphosphate + lipoamide in the cytosol. Lipoamide synthase (EC 1.2.4.1), encoded by EULG_RS16685 or WP_000003820.1. MetaNetX MNXR79609.
- 3-Carboxy-2-hydroxy-4-methylpentanoate + NAD+ ⇌ 3-Carboxy-4-methyl-2-oxopentanoate + H+ + NADH in the cytosol. 3-isopropylmalate dehydrogenase (EC 1.1.1.85), encoded by 1068618.3.1757.peg. MetaNetX MNXR3132.
- 3-Carboxy-4-methyl-2-oxopentanoate + H+ → 4-methyl-2-oxopentanoate + CO2 in the cytosol. 2-Oxo-4-methyl-3-carboxypentanoate decarboxylation (EC 1.1.1.85), no gene assigned. MetaNetX MNXR3962.
- 3-Carboxy-2-hydroxy-4-methylpentanoate ⇌ 2-Isopropylmaleate + H2O in the cytosol. 3-isopropylmalate dehydratase (EC 4.2.1.33), encoded by 1068618.3.1755_16.peg or 1068618.3.1756_15.peg. MetaNetX MNXR3134.
- 2-Isopropylmaleate + H2O ⇌ 3-Carboxy-3-hydroxy-4-methylpentanoate in the cytosol. 2-isopropylmalate hydratase (EC 4.2.1.33), encoded by 1068618.3.1755_16.peg or 1068618.3.1756_15.peg. MetaNetX MNXR3133.
- 2-methylacetoacetyl-CoA(4-) + CoA → Acetyl-CoA + Propanoyl-CoA in the cytosol. 2-Methylacetyl-CoA thiolase (EC 2.3.1.16), encoded by WP_000531990.1 or EULG_RS03955 or EULG_RS20165 or WP_000438788.1. MetaNetX MNXR342.
- H+ + (S)-methylmalonyl-CoA(5-) → CO2 + Propanoyl-CoA in the cytosol. Methylmalonyl Coenzyme A Decarboxylase (EC 4.1.1.9), encoded by EULG_RS01090 or WP_000122080.1. MetaNetX MNXR74464.
- L-erythro-3-Methylmalyl-CoA ⇌ H2O + H+ + Mesaconyl-CoA in the cytosol. (2R,3S)-2-methylmalyl-CoA hydro-lyase (2-methylfumaryl-CoA-forming), encoded by EULG_RS20160 or EULG_RS03960.

Genes: EULG_RS20525, WP_001387186.1, 1068618.3.1758.peg, 1068618.3.1763_6.peg, 1068618.3.1764_7.peg, 1068618.3.876_7.peg, 1068618.3.877_6.peg, 1068618.3.972_6.peg, 1068618.3.973_7.peg, WP_001387298.1, WP_000168480.1, EULG_RS16855, EULG_RS21030, EULG_RS20555, EULG_RS20550, EULG_RS16850, EULG_RS0125750, EULG_RS21035, WP_001252744.1, WP_000003820.1, EULG_RS16685, EULG_RS16030, 1068618.3.978.peg, EULG_RS04310, 1068618.3.975.peg, EULG_RS20160, EULG_RS03960, 1068618.3.974_18.peg, 1068618.3.1757.peg, 1068618.3.1755_16.peg, 1068618.3.1756_15.peg, WP_000531990.1, EULG_RS03955, EULG_RS20165, WP_000438788.1, EULG_RS01090, WP_000122080.1, 1068618.3.718.peg